Transport reactions in Homo sapiens (part 16 of 20)
Subsystem of blankName (QuantitativeBiology/ai-hackathon-humangem), a genome-scale metabolic model of Homo sapiens. It holds 4157 reactions and 563 genes.

3246. Transport of Leutyrtyr, Extracellular (MAR10855)
   H+ [extracellular] + Leucyl-Tyrosyl-Tyrosine [extracellular] ⇌ H+ [cytosol] + Leucyl-Tyrosyl-Tyrosine [cytosol]
   Genes: SLC15A1 or SLC15A2

3247. Transport of LeuVal, Extracellular (MAR10856)
   H+ [extracellular] + Leucyl-Valine [extracellular] ⇌ H+ [cytosol] + Leucyl-Valine [cytosol]
   Genes: SLC15A1 or SLC15A2

3248. Transport of LysArgLeu, Extracellular (MAR10857)
   H+ [extracellular] + Lysyl-Arginyl-Leucine [extracellular] ⇌ H+ [cytosol] + Lysyl-Arginyl-Leucine [cytosol]
   Genes: SLC15A1 or SLC15A2

3249. Transport of LysCysHis, Extracellular (MAR10858)
   H+ [extracellular] + Lysyl-Cysteinyl-Histidine [extracellular] ⇌ H+ [cytosol] + Lysyl-Cysteinyl-Histidine [cytosol]
   Genes: SLC15A1 or SLC15A2

3250. Transport of LysGlnPhe, Extracellular (MAR10859)
   H+ [extracellular] + Lysyl-Glutaminyl-Phenylalanine [extracellular] ⇌ H+ [cytosol] + Lysyl-Glutaminyl-Phenylalanine [cytosol]
   Genes: SLC15A1 or SLC15A2

3251. Transport of LysGluGlu, Extracellular (MAR10860)
   H+ [extracellular] + Lysyl-Glutamyl-Glutamate [extracellular] ⇌ H+ [cytosol] + Lysyl-Glutamyl-Glutamate [cytosol]
   Genes: SLC15A1 or SLC15A2

3252. Transport of LysLysLys, Extracellular (MAR10861)
   H+ [extracellular] + Lysyl-Lysyl-Lysine [extracellular] ⇌ H+ [cytosol] + Lysyl-Lysyl-Lysine [cytosol]
   Genes: SLC15A1 or SLC15A2

3253. Transport of LysPheIle, Extracellular (MAR10862)
   H+ [extracellular] + Lysyl-Phenylalanyl-Isoleucine [extracellular] ⇌ H+ [cytosol] + Lysyl-Phenylalanyl-Isoleucine [cytosol]
   Genes: SLC15A1 or SLC15A2

3254. Transport of LysTrpArg, Extracellular (MAR10863)
   H+ [extracellular] + Lysyl-Tryptophanyl-Arginine [extracellular] ⇌ H+ [cytosol] + Lysyl-Tryptophanyl-Arginine [cytosol]
   Genes: SLC15A1 or SLC15A2

3255. Transport of LysTyrIle, Extracellular (MAR10864)
   H+ [extracellular] + Lysyl-Tyrosyl-Isoleucine [extracellular] ⇌ H+ [cytosol] + Lysyl-Tyrosyl-Isoleucine [cytosol]
   Genes: SLC15A1 or SLC15A2

3256. Transport of LysValPhe, Extracellular (MAR10865)
   H+ [extracellular] + Lysyl-Valyl-Phenylalanine [extracellular] ⇌ H+ [cytosol] + Lysyl-Valyl-Phenylalanine [cytosol]
   Genes: SLC15A1 or SLC15A2

3257. Transport of LysValTrp, Extracellular (MAR10866)
   H+ [extracellular] + Lysyl-Valyl-Tryptophan [extracellular] ⇌ H+ [cytosol] + Lysyl-Valyl-Tryptophan [cytosol]
   Genes: SLC15A1 or SLC15A2

3258. Transport of MetArgLeu, Extracellular (MAR10867)
   H+ [extracellular] + Methionyl-Arginyl-Leucine [extracellular] ⇌ H+ [cytosol] + Methionyl-Arginyl-Leucine [cytosol]
   Genes: SLC15A1 or SLC15A2

3259. Transport of MetAsnTyr, Extracellular (MAR10868)
   H+ [extracellular] + Methionyl-Asparaginyl-Tyrosine [extracellular] ⇌ H+ [cytosol] + Methionyl-Asparaginyl-Tyrosine [cytosol]
   Genes: SLC15A1 or SLC15A2

3260. Transport of MetGlnTyr, Extracellular (MAR10869)
   H+ [extracellular] + Methionyl-Glutaminyl-Tyrosine [extracellular] ⇌ H+ [cytosol] + Methionyl-Glutaminyl-Tyrosine [cytosol]
   Genes: SLC15A1 or SLC15A2

3261. Transport of MetGlyArg, Extracellular (MAR10870)
   H+ [extracellular] + Methionyl-Glycyl-Arginine [extracellular] ⇌ H+ [cytosol] + Methionyl-Glycyl-Arginine [cytosol]
   Genes: SLC15A1 or SLC15A2

3262. Transport of MetHisLys, Extracellular (MAR10871)
   H+ [extracellular] + Methionyl-Histidyl-Lysine [extracellular] ⇌ H+ [cytosol] + Methionyl-Histidyl-Lysine [cytosol]
   Genes: SLC15A1 or SLC15A2

3263. Transport of MetMetIle, Extracellular (MAR10872)
   H+ [extracellular] + Methionyl-Methionyl-Isoleucine [extracellular] ⇌ H+ [cytosol] + Methionyl-Methionyl-Isoleucine [cytosol]
   Genes: SLC15A1 or SLC15A2

3264. Transport of MetPheArg, Extracellular (MAR10873)
   H+ [extracellular] + Methionyl-Phenylalanyl-Arginine [extracellular] ⇌ H+ [cytosol] + Methionyl-Phenylalanyl-Arginine [cytosol]
   Genes: SLC15A1 or SLC15A2

3265. Transport of MetTrpPhe, Extracellular (MAR10874)
   H+ [extracellular] + Methionyl-Tryptophanyl-Phenylalanine [extracellular] ⇌ H+ [cytosol] + Methionyl-Tryptophanyl-Phenylalanine [cytosol]
   Genes: SLC15A1 or SLC15A2

3266. Transport of PheAsnMet, Extracellular (MAR10875)
   H+ [extracellular] + Phenylalanyl-Asparaginyl-Methionine [extracellular] ⇌ H+ [cytosol] + Phenylalanyl-Asparaginyl-Methionine [cytosol]
   Genes: SLC15A1 or SLC15A2

3267. Transport of PheAsp, Extracellular (MAR10876)
   H+ [extracellular] + Phenylalanyl-Aspartate [extracellular] ⇌ H+ [cytosol] + Phenylalanyl-Aspartate [cytosol]
   Genes: SLC15A1 or SLC15A2

3268. Transport of PheGlnPhe, Extracellular (MAR10877)
   H+ [extracellular] + Phenylalanyl-Glutaminyl-Phenylalanine [extracellular] ⇌ H+ [cytosol] + Phenylalanyl-Glutaminyl-Phenylalanine [cytosol]
   Genes: SLC15A1 or SLC15A2

3269. Transport of PheLeu, Extracellular (MAR10878)
   H+ [extracellular] + Phenylalanyl-Leucine [extracellular] ⇌ H+ [cytosol] + Phenylalanyl-Leucine [cytosol]
   Genes: SLC15A1 or SLC15A2

3270. Transport of PheLeuAsp, Extracellular (MAR10879)
   H+ [extracellular] + Phenylalanyl-Leucyl-Aspartate [extracellular] ⇌ H+ [cytosol] + Phenylalanyl-Leucyl-Aspartate [cytosol]
   Genes: SLC15A1 or SLC15A2

3271. Transport of PheLeuHis, Extracellular (MAR10880)
   H+ [extracellular] + Phenylalanyl-Leucyl-Histidine [extracellular] ⇌ H+ [cytosol] + Phenylalanyl-Leucyl-Histidine [cytosol]
   Genes: SLC15A1 or SLC15A2

3272. Transport of PheLysAla, Extracellular (MAR10881)
   H+ [extracellular] + Phenylalanyl-Lysyl-Alanine [extracellular] ⇌ H+ [cytosol] + Phenylalanyl-Lysyl-Alanine [cytosol]
   Genes: SLC15A1 or SLC15A2

3273. Transport of PheLysPro, Extracellular (MAR10882)
   H+ [extracellular] + Phenylalanyl-Lysyl-Proline [extracellular] ⇌ H+ [cytosol] + Phenylalanyl-Lysyl-Proline [cytosol]
   Genes: SLC15A1 or SLC15A2

3274. Transport of PhePhe, Extracellular (MAR10883)
   H+ [extracellular] + Phenylalanyl-Phenylalanine [extracellular] ⇌ H+ [cytosol] + Phenylalanyl-Phenylalanine [cytosol]
   Genes: SLC15A1 or SLC15A2

3275. Transport of PhePheAsn, Extracellular (MAR10884)
   H+ [extracellular] + Phenylalanyl-Phenylalaninyl-Asparagine [extracellular] ⇌ H+ [cytosol] + Phenylalanyl-Phenylalaninyl-Asparagine [cytosol]
   Genes: SLC15A1 or SLC15A2

3276. Transport of PhePheThr, Extracellular (MAR10885)
   H+ [extracellular] + Phenylalanyl-Phenylalaninyl-Threonine [extracellular] ⇌ H+ [cytosol] + Phenylalanyl-Phenylalaninyl-Threonine [cytosol]
   Genes: SLC15A1 or SLC15A2

3277. Transport of PheProArg, Extracellular (MAR10886)
   H+ [extracellular] + Phenylalanyl-Prolyl-Arginine [extracellular] ⇌ H+ [cytosol] + Phenylalanyl-Prolyl-Arginine [cytosol]
   Genes: SLC15A1 or SLC15A2

3278. Transport of PheSerTrp, Extracellular (MAR10887)
   H+ [extracellular] + Phenylalanyl-Seryl-Tryptophan [extracellular] ⇌ H+ [cytosol] + Phenylalanyl-Seryl-Tryptophan [cytosol]
   Genes: SLC15A1 or SLC15A2

3279. Transport of PheThrLys, Extracellular (MAR10888)
   H+ [extracellular] + Phenylalanyl-Threonyl-Lysine [extracellular] ⇌ H+ [cytosol] + Phenylalanyl-Threonyl-Lysine [cytosol]
   Genes: SLC15A1 or SLC15A2

3280. Transport of PheTrpLeu, Extracellular (MAR10889)
   H+ [extracellular] + Phenylalanyl-Tryptophanyl-Leucine [extracellular] ⇌ H+ [cytosol] + Phenylalanyl-Tryptophanyl-Leucine [cytosol]
   Genes: SLC15A1 or SLC15A2

3281. Transport of Phetyr, Extracellular (MAR10890)
   H+ [extracellular] + Phenylalanyl-Tyrosine [extracellular] ⇌ H+ [cytosol] + Phenylalanyl-Tyrosine [cytosol]
   Genes: SLC15A1 or SLC15A2

3282. Transport of PheTyrGln, Extracellular (MAR10891)
   H+ [extracellular] + Phenylalanyl-Tyrosinyl-Glutamine [extracellular] ⇌ H+ [cytosol] + Phenylalanyl-Tyrosinyl-Glutamine [cytosol]
   Genes: SLC15A1 or SLC15A2

3283. Transport of PheTyrLys, Extracellular (MAR10892)
   H+ [extracellular] + Phenylalanyl-Tyrosinyl-Lysine [extracellular] ⇌ H+ [cytosol] + Phenylalanyl-Tyrosinyl-Lysine [cytosol]
   Genes: SLC15A1 or SLC15A2

3284. Transport of ProArgAsp, Extracellular (MAR10893)
   H+ [extracellular] + Prolyl-Arginyl-Aspartate [extracellular] ⇌ H+ [cytosol] + Prolyl-Arginyl-Aspartate [cytosol]
   Genes: SLC15A1 or SLC15A2

3285. Transport of ProArgCys, Extracellular (MAR10894)
   H+ [extracellular] + Prolyl-Arginyl-Cysteine [extracellular] ⇌ H+ [cytosol] + Prolyl-Arginyl-Cysteine [cytosol]
   Genes: SLC15A1 or SLC15A2

3286. Transport of ProAsnCys, Extracellular (MAR10895)
   H+ [extracellular] + Prolyl-Asparaginyl-Cysteine [extracellular] ⇌ H+ [cytosol] + Prolyl-Asparaginyl-Cysteine [cytosol]
   Genes: SLC15A1 or SLC15A2

3287. Transport of ProCys, Extracellular (MAR10896)
   H+ [extracellular] + Prolyl-Cysteine [extracellular] ⇌ H+ [cytosol] + Prolyl-Cysteine [cytosol]
   Genes: SLC15A1 or SLC15A2

3288. Transport of ProGlnPro, Extracellular (MAR10897)
   H+ [extracellular] + Prolyl-Glutaminyl-Proline [extracellular] ⇌ H+ [cytosol] + Prolyl-Glutaminyl-Proline [cytosol]
   Genes: SLC15A1 or SLC15A2

3289. Transport of ProGluLys, Extracellular (MAR10898)
   H+ [extracellular] + Prolyl-Glutamatsyl-Lysine [extracellular] ⇌ H+ [cytosol] + Prolyl-Glutamatsyl-Lysine [cytosol]
   Genes: SLC15A1 or SLC15A2

3290. Transport of ProHis, Extracellular (MAR10899)
   H+ [extracellular] + Prolyl-Histidine [extracellular] ⇌ H+ [cytosol] + Prolyl-Histidine [cytosol]
   Genes: SLC15A1 or SLC15A2

3291. Transport of ProHisTyr, Extracellular (MAR10900)
   H+ [extracellular] + Prolyl-Histidyl-Tyrosine [extracellular] ⇌ H+ [cytosol] + Prolyl-Histidyl-Tyrosine [cytosol]
   Genes: SLC15A1 or SLC15A2

3292. Transport of ProLeuArg, Extracellular (MAR10901)
   H+ [extracellular] + Prolyl-Leucyl-Arginine [extracellular] ⇌ H+ [cytosol] + Prolyl-Leucyl-Arginine [cytosol]
   Genes: SLC15A1 or SLC15A2

3293. Transport of ProLysPro, Extracellular (MAR10902)
   H+ [extracellular] + Prolyl-Lysyl-Proline [extracellular] ⇌ H+ [cytosol] + Prolyl-Lysyl-Proline [cytosol]
   Genes: SLC15A1 or SLC15A2

3294. Transport of ProPhe, Extracellular (MAR10903)
   H+ [extracellular] + Prolyl-Phenylalanine [extracellular] ⇌ H+ [cytosol] + Prolyl-Phenylalanine [cytosol]
   Genes: SLC15A1 or SLC15A2

3295. Transport of ProProArg, Extracellular (MAR10904)
   H+ [extracellular] + Prolyl-Prolyl-Arginine [extracellular] ⇌ H+ [cytosol] + Prolyl-Prolyl-Arginine [cytosol]
   Genes: SLC15A1 or SLC15A2

3296. Transport of ProProPro, Extracellular (MAR10905)
   H+ [extracellular] + Prolyl-Prolyl-Proline [extracellular] ⇌ H+ [cytosol] + Prolyl-Prolyl-Proline [cytosol]
   Genes: SLC15A1 or SLC15A2

3297. Transport of ProTrpLys, Extracellular (MAR10906)
   H+ [extracellular] + Prolyl-Tryptophanyl-Lysine [extracellular] ⇌ H+ [cytosol] + Prolyl-Tryptophanyl-Lysine [cytosol]
   Genes: SLC15A1 or SLC15A2

3298. Transport of ProTrpThr, Extracellular (MAR10907)
   H+ [extracellular] + Prolyl-Tryptophanyl-Threonine [extracellular] ⇌ H+ [cytosol] + Prolyl-Tryptophanyl-Threonine [cytosol]
   Genes: SLC15A1 or SLC15A2

3299. Transport of ProValGln, Extracellular (MAR10908)
   H+ [extracellular] + Prolyl-Valyl-Glutamine [extracellular] ⇌ H+ [cytosol] + Prolyl-Valyl-Glutamine [cytosol]
   Genes: SLC15A1 or SLC15A2

3300. Transport of SerArgAla, Extracellular (MAR10909)
   H+ [extracellular] + Seryl-Arginyl-Alanine [extracellular] ⇌ H+ [cytosol] + Seryl-Arginyl-Alanine [cytosol]
   Genes: SLC15A1 or SLC15A2

3301. Transport of SerArgTrp, Extracellular (MAR10910)
   H+ [extracellular] + Seryl-Arginyl-Tryptophan [extracellular] ⇌ H+ [cytosol] + Seryl-Arginyl-Tryptophan [cytosol]
   Genes: SLC15A1 or SLC15A2

3302. Transport of SerCysArg, Extracellular (MAR10911)
   H+ [extracellular] + Seryl-Cysteinyl-Arginine [extracellular] ⇌ H+ [cytosol] + Seryl-Cysteinyl-Arginine [cytosol]
   Genes: SLC15A1 or SLC15A2

3303. Transport of SerGlyGlu, Extracellular (MAR10912)
   H+ [extracellular] + Seryl-Glycyl-Glutamate [extracellular] ⇌ H+ [cytosol] + Seryl-Glycyl-Glutamate [cytosol]
   Genes: SLC15A1 or SLC15A2

3304. Transport of SerLysHis, Extracellular (MAR10913)
   H+ [extracellular] + Seryl-Lysyl-Histidine [extracellular] ⇌ H+ [cytosol] + Seryl-Lysyl-Histidine [cytosol]
   Genes: SLC15A1 or SLC15A2

3305. Transport of SerPheLys, Extracellular (MAR10914)
   H+ [extracellular] + Seryl-Phenylalanyl-Lysine [extracellular] ⇌ H+ [cytosol] + Seryl-Phenylalanyl-Lysine [cytosol]
   Genes: SLC15A1 or SLC15A2

3306. Transport of SerTrpHis, Extracellular (MAR10915)
   H+ [extracellular] + Seryl-Tryptophanyl-Histidine [extracellular] ⇌ H+ [cytosol] + Seryl-Tryptophanyl-Histidine [cytosol]
   Genes: SLC15A1 or SLC15A2

3307. Transport of ThrArgTyr, Extracellular (MAR10916)
   H+ [extracellular] + Threonyl-Arginyl-Tyrosine [extracellular] ⇌ H+ [cytosol] + Threonyl-Arginyl-Tyrosine [cytosol]
   Genes: SLC15A1 or SLC15A2

3308. Transport of ThrAsnTyr, Extracellular (MAR10917)
   H+ [extracellular] + Threonyl-Asparaginyl-Tyrosine [extracellular] ⇌ H+ [cytosol] + Threonyl-Asparaginyl-Tyrosine [cytosol]
   Genes: SLC15A1 or SLC15A2

3309. Transport of ThrGlnGlu, Extracellular (MAR10918)
   H+ [extracellular] + Threonyl-Glutaminyl-Glutamate [extracellular] ⇌ H+ [cytosol] + Threonyl-Glutaminyl-Glutamate [cytosol]
   Genes: SLC15A1 or SLC15A2

3310. Transport of ThrGlnTyr, Extracellular (MAR10919)
   H+ [extracellular] + Threonyl-Glutaminyl-Tyrosine [extracellular] ⇌ H+ [cytosol] + Threonyl-Glutaminyl-Tyrosine [cytosol]
   Genes: SLC15A1 or SLC15A2

3311. Transport of ThrHisHis, Extracellular (MAR10920)
   H+ [extracellular] + Threonyl-Histidinyl-Histidine [extracellular] ⇌ H+ [cytosol] + Threonyl-Histidinyl-Histidine [cytosol]
   Genes: SLC15A1 or SLC15A2

3312. Transport of ThrIleArg, Extracellular (MAR10921)
   H+ [extracellular] + Threonyl-Isoleucyl-Arginine [extracellular] ⇌ H+ [cytosol] + Threonyl-Isoleucyl-Arginine [cytosol]
   Genes: SLC15A1 or SLC15A2

3313. Transport of ThrMetArg, Extracellular (MAR10922)
   H+ [extracellular] + Threonyl-Methionyl-Arginine [extracellular] ⇌ H+ [cytosol] + Threonyl-Methionyl-Arginine [cytosol]
   Genes: SLC15A1 or SLC15A2

3314. Transport of ThrPheArg, Extracellular (MAR10923)
   H+ [extracellular] + Threonyl-Phenylalanyl-Arginine [extracellular] ⇌ H+ [cytosol] + Threonyl-Phenylalanyl-Arginine [cytosol]
   Genes: SLC15A1 or SLC15A2

3315. Transport of ThrSerArg, Extracellular (MAR10924)
   H+ [extracellular] + Threonyl-Seryl-Arginine [extracellular] ⇌ H+ [cytosol] + Threonyl-Seryl-Arginine [cytosol]
   Genes: SLC15A1 or SLC15A2

3316. Transport of ThrThrArg, Extracellular (MAR10925)
   H+ [extracellular] + Threonyl-Threonyl-Arginine [extracellular] ⇌ H+ [cytosol] + Threonyl-Threonyl-Arginine [cytosol]
   Genes: SLC15A1 or SLC15A2

3317. Transport of ThrTyrMet, Extracellular (MAR10926)
   H+ [extracellular] + Threonyl-Tyrosyl-Methionine [extracellular] ⇌ H+ [cytosol] + Threonyl-Tyrosyl-Methionine [cytosol]
   Genes: SLC15A1 or SLC15A2

3318. Transport of TrpAlaPro, Extracellular (MAR10927)
   H+ [extracellular] + Tryptophanyl-Alanyl-Proline [extracellular] ⇌ H+ [cytosol] + Tryptophanyl-Alanyl-Proline [cytosol]
   Genes: SLC15A1 or SLC15A2

3319. Transport of TrpArgAla, Extracellular (MAR10928)
   H+ [extracellular] + Tryptophanyl-Arginyl-Alanine [extracellular] ⇌ H+ [cytosol] + Tryptophanyl-Arginyl-Alanine [cytosol]
   Genes: SLC15A1 or SLC15A2

3320. Transport of TrpAspAsp, Extracellular (MAR10929)
   H+ [extracellular] + Tryptophanyl-Aspartyl-Aspartate [extracellular] ⇌ H+ [cytosol] + Tryptophanyl-Aspartyl-Aspartate [cytosol]
   Genes: SLC15A1 or SLC15A2

3321. Transport of TrpGlnGln, Extracellular (MAR10930)
   H+ [extracellular] + Tryptophanyl-Glutaminyl-Glutamine [extracellular] ⇌ H+ [cytosol] + Tryptophanyl-Glutaminyl-Glutamine [cytosol]
   Genes: SLC15A1 or SLC15A2

3322. Transport of TrpGluGly, Extracellular (MAR10931)
   H+ [extracellular] + Tryptophanyl-Glutamyl-Glycine [extracellular] ⇌ H+ [cytosol] + Tryptophanyl-Glutamyl-Glycine [cytosol]
   Genes: SLC15A1 or SLC15A2

3323. Transport of TrpGluLeu, Extracellular (MAR10932)
   H+ [extracellular] + Tryptophanyl-Glutamyl-Leucine [extracellular] ⇌ H+ [cytosol] + Tryptophanyl-Glutamyl-Leucine [cytosol]
   Genes: SLC15A1 or SLC15A2

3324. Transport of TrpGluPro, Extracellular (MAR10933)
   H+ [extracellular] + Tryptophanyl-Glutamyl-Proline [extracellular] ⇌ H+ [cytosol] + Tryptophanyl-Glutamyl-Proline [cytosol]
   Genes: SLC15A1 or SLC15A2

3325. Transport of TrpGluTyr, Extracellular (MAR10934)
   H+ [extracellular] + Tryptophanyl-Glutamyl-Tyrosine [extracellular] ⇌ H+ [cytosol] + Tryptophanyl-Glutamyl-Tyrosine [cytosol]
   Genes: SLC15A1 or SLC15A2

3326. Transport of TrpGlyLeu, Extracellular (MAR10935)
   H+ [extracellular] + Tryptophanyl-Glycyl-Leucine [extracellular] ⇌ H+ [cytosol] + Tryptophanyl-Glycyl-Leucine [cytosol]
   Genes: SLC15A1 or SLC15A2

3327. Transport of TrpGlyPhe, Extracellular (MAR10936)
   H+ [extracellular] + Tryptophanyl-Glycyl-Phenylalanine [extracellular] ⇌ H+ [cytosol] + Tryptophanyl-Glycyl-Phenylalanine [cytosol]
   Genes: SLC15A1 or SLC15A2

3328. Transport of TrpGlyVal, Extracellular (MAR10937)
   H+ [extracellular] + Tryptophanyl-Glycyl-Valine [extracellular] ⇌ H+ [cytosol] + Tryptophanyl-Glycyl-Valine [cytosol]
   Genes: SLC15A1 or SLC15A2

3329. Transport of TrpHisMet, Extracellular (MAR10938)
   H+ [extracellular] + Tryptophanyl-Histidyl-Methionine [extracellular] ⇌ H+ [cytosol] + Tryptophanyl-Histidyl-Methionine [cytosol]
   Genes: SLC15A1 or SLC15A2

3330. Transport of TrpIleLys, Extracellular (MAR10939)
   H+ [extracellular] + Tryptophanyl-Isoleucyl-Lysine [extracellular] ⇌ H+ [cytosol] + Tryptophanyl-Isoleucyl-Lysine [cytosol]
   Genes: SLC15A1 or SLC15A2

3331. Transport of TrpIleTrp, Extracellular (MAR10940)
   H+ [extracellular] + Tryptophanyl-Isoleucyl-Tryptophan [extracellular] ⇌ H+ [cytosol] + Tryptophanyl-Isoleucyl-Tryptophan [cytosol]
   Genes: SLC15A1 or SLC15A2

3332. Transport of TrpLeuVal, Extracellular (MAR10941)
   H+ [extracellular] + Tryptophanyl-Leucyl-Valine [extracellular] ⇌ H+ [cytosol] + Tryptophanyl-Leucyl-Valine [cytosol]
   Genes: SLC15A1 or SLC15A2

3333. Transport of TrpLys, Extracellular (MAR10942)
   H+ [extracellular] + Tryptophanyl-Lysine [extracellular] ⇌ H+ [cytosol] + Tryptophanyl-Lysine [cytosol]
   Genes: SLC15A1 or SLC15A2

3334. Transport of TrpMetArg, Extracellular (MAR10943)
   H+ [extracellular] + Tryptophanyl-Methionyl-Arginine [extracellular] ⇌ H+ [cytosol] + Tryptophanyl-Methionyl-Arginine [cytosol]
   Genes: SLC15A1 or SLC15A2

3335. Transport of TrpMetVal, Extracellular (MAR10944)
   H+ [extracellular] + Tryptophanyl-Methionyl-Valine [extracellular] ⇌ H+ [cytosol] + Tryptophanyl-Methionyl-Valine [cytosol]
   Genes: SLC15A1 or SLC15A2

3336. Transport of TrpPhe, Extracellular (MAR10945)
   H+ [extracellular] + Tryptophanyl-Phenylalanine [extracellular] ⇌ H+ [cytosol] + Tryptophanyl-Phenylalanine [cytosol]
   Genes: SLC15A1 or SLC15A2

3337. Transport of TrpProGly, Extracellular (MAR10946)
   H+ [extracellular] + Tryptophanyl-Prolyl-Glycine [extracellular] ⇌ H+ [cytosol] + Tryptophanyl-Prolyl-Glycine [cytosol]
   Genes: SLC15A1 or SLC15A2

3338. Transport of TrpProLeu, Extracellular (MAR10947)
   H+ [extracellular] + Tryptophanyl-Prolyl-Leucine [extracellular] ⇌ H+ [cytosol] + Tryptophanyl-Prolyl-Leucine [cytosol]
   Genes: SLC15A1 or SLC15A2

3339. Transport of TrpProVal, Extracellular (MAR10948)
   H+ [extracellular] + Tryptophanyl-Prolyl-Valine [extracellular] ⇌ H+ [cytosol] + Tryptophanyl-Prolyl-Valine [cytosol]
   Genes: SLC15A1 or SLC15A2

3340. Transport of TrpSerTyr, Extracellular (MAR10949)
   H+ [extracellular] + Tryptophanyl-Seryl-Tyrosine [extracellular] ⇌ H+ [cytosol] + Tryptophanyl-Seryl-Tyrosine [cytosol]
   Genes: SLC15A1 or SLC15A2

3341. Transport of TrpThrGlu, Extracellular (MAR10950)
   H+ [extracellular] + Tryptophanyl-Threonyl-Glutamate [extracellular] ⇌ H+ [cytosol] + Tryptophanyl-Threonyl-Glutamate [cytosol]
   Genes: SLC15A1 or SLC15A2

3342. Transport of TrpThrIle, Extracellular (MAR10951)
   H+ [extracellular] + Tryptophanyl-Threonyl-Isoleucine [extracellular] ⇌ H+ [cytosol] + Tryptophanyl-Threonyl-Isoleucine [cytosol]
   Genes: SLC15A1 or SLC15A2

3343. Transport of TrpThrTyr, Extracellular (MAR10952)
   H+ [extracellular] + Tryptophanyl-Threonyl-Tyrosine [extracellular] ⇌ H+ [cytosol] + Tryptophanyl-Threonyl-Tyrosine [cytosol]
   Genes: SLC15A1 or SLC15A2

3344. Transport of TrpTyrGln, Extracellular (MAR10953)
   H+ [extracellular] + Tryptophanyl-Tyrosyl-Glutamine [extracellular] ⇌ H+ [cytosol] + Tryptophanyl-Tyrosyl-Glutamine [cytosol]
   Genes: SLC15A1 or SLC15A2

3345. Transport of Trptyrtyr, Extracellular (MAR10954)
   H+ [extracellular] + Tryptophanyl-Tyrosyl-Tyrosine [extracellular] ⇌ H+ [cytosol] + Tryptophanyl-Tyrosyl-Tyrosine [cytosol]
   Genes: SLC15A1 or SLC15A2

3346. Transport of TrpValAsp, Extracellular (MAR10955)
   H+ [extracellular] + Tryptophanyl-Valyl-Aspartate [extracellular] ⇌ H+ [cytosol] + Tryptophanyl-Valyl-Aspartate [cytosol]
   Genes: SLC15A1 or SLC15A2

3347. Transport of TyrAla, Extracellular (MAR10956)
   H+ [extracellular] + Tyrosyl-Alanine [extracellular] ⇌ H+ [cytosol] + Tyrosyl-Alanine [cytosol]
   Genes: SLC15A1 or SLC15A2

3348. Transport of TyrAlaPhe, Extracellular (MAR10957)
   H+ [extracellular] + Tyrosyl-Alaninyl-Phenylalanine [extracellular] ⇌ H+ [cytosol] + Tyrosyl-Alaninyl-Phenylalanine [cytosol]
   Genes: SLC15A1 or SLC15A2

3349. Transport of TyrArgGlu, Extracellular (MAR10958)
   H+ [extracellular] + Tyrosyl-Arginyl-Glutamate [extracellular] ⇌ H+ [cytosol] + Tyrosyl-Arginyl-Glutamate [cytosol]
   Genes: SLC15A1 or SLC15A2

3350. Transport of TyrArgSer, Extracellular (MAR10959)
   H+ [extracellular] + Tyrosyl-Arginyl-Serine [extracellular] ⇌ H+ [cytosol] + Tyrosyl-Arginyl-Serine [cytosol]
   Genes: SLC15A1 or SLC15A2

3351. Transport of TyrAspArg, Extracellular (MAR10960)
   H+ [extracellular] + Tyrosyl-Aspartyl-Arginine [extracellular] ⇌ H+ [cytosol] + Tyrosyl-Aspartyl-Arginine [cytosol]
   Genes: SLC15A1 or SLC15A2

3352. Transport of TyrCysGly, Extracellular (MAR10961)
   H+ [extracellular] + Tyrosyl-Cysteinyl-Glycine [extracellular] ⇌ H+ [cytosol] + Tyrosyl-Cysteinyl-Glycine [cytosol]
   Genes: SLC15A1 or SLC15A2

3353. Transport of TyrCysThr, Extracellular (MAR10962)
   H+ [extracellular] + Tyrosyl-Cysteinyl-Threonine [extracellular] ⇌ H+ [cytosol] + Tyrosyl-Cysteinyl-Threonine [cytosol]
   Genes: SLC15A1 or SLC15A2

3354. Transport of TyrGlu, Extracellular (MAR10963)
   H+ [extracellular] + Tyrosyl-Glutamate [extracellular] ⇌ H+ [cytosol] + Tyrosyl-Glutamate [cytosol]
   Genes: SLC15A1 or SLC15A2

3355. Transport of TyrLeuArg, Extracellular (MAR10964)
   H+ [extracellular] + Tyrosyl-Leucyl-Arginine [extracellular] ⇌ H+ [cytosol] + Tyrosyl-Leucyl-Arginine [cytosol]
   Genes: SLC15A1 or SLC15A2

3356. Transport of TyrPheTyr, Extracellular (MAR10965)
   H+ [extracellular] + Tyrosyl-Phenylalanyl-Tyrosine [extracellular] ⇌ H+ [cytosol] + Tyrosyl-Phenylalanyl-Tyrosine [cytosol]
   Genes: SLC15A1 or SLC15A2

3357. Transport of TyrThr, Extracellular (MAR10966)
   H+ [extracellular] + Tyrosyl-Threonine [extracellular] ⇌ H+ [cytosol] + Tyrosyl-Threonine [cytosol]
   Genes: SLC15A1 or SLC15A2

3358. Transport of TyrTrpPhe, Extracellular (MAR10967)
   H+ [extracellular] + Tyrosyl-Tryptophanyl-Phenylalanine [extracellular] ⇌ H+ [cytosol] + Tyrosyl-Tryptophanyl-Phenylalanine [cytosol]
   Genes: SLC15A1 or SLC15A2

3359. Transport of Tyrtyr, Extracellular (MAR10968)
   H+ [extracellular] + Tyrosyl-Tyrosine [extracellular] ⇌ H+ [cytosol] + Tyrosyl-Tyrosine [cytosol]
   Genes: SLC15A1 or SLC15A2

3360. Transport of TyrValMet, Extracellular (MAR10969)
   H+ [extracellular] + Tyrosyl-Valyl-Methionine [extracellular] ⇌ H+ [cytosol] + Tyrosyl-Valyl-Methionine [cytosol]
   Genes: SLC15A1 or SLC15A2

3361. Transport of ValArgGly, Extracellular (MAR10970)
   H+ [extracellular] + Valyl-Arginyl-Glycine [extracellular] ⇌ H+ [cytosol] + Valyl-Arginyl-Glycine [cytosol]
   Genes: SLC15A1 or SLC15A2

3362. Transport of ValHisAsn, Extracellular (MAR10971)
   H+ [extracellular] + Valyl-Histidyl-Asparagine [extracellular] ⇌ H+ [cytosol] + Valyl-Histidyl-Asparagine [cytosol]
   Genes: SLC15A1 or SLC15A2

3363. Transport of ValLeuPhe, Extracellular (MAR10972)
   H+ [extracellular] + Valyl-Leucyl-Phenylalanine [extracellular] ⇌ H+ [cytosol] + Valyl-Leucyl-Phenylalanine [cytosol]
   Genes: SLC15A1 or SLC15A2

3364. Transport of ValLysTyr, Extracellular (MAR10973)
   H+ [extracellular] + Valyl-Lysyl-Tyrosine [extracellular] ⇌ H+ [cytosol] + Valyl-Lysyl-Tyrosine [cytosol]
   Genes: SLC15A1 or SLC15A2

3365. Transport of ValPheArg, Extracellular (MAR10974)
   H+ [extracellular] + Valyl-Phenylalanyl-Arginine [extracellular] ⇌ H+ [cytosol] + Valyl-Phenylalanyl-Arginine [cytosol]
   Genes: SLC15A1 or SLC15A2

3366. Transport of ValProTrp, Extracellular (MAR10975)
   H+ [extracellular] + Valyl-Prolyl-Tryptophan [extracellular] ⇌ H+ [cytosol] + Valyl-Prolyl-Tryptophan [cytosol]
   Genes: SLC15A1 or SLC15A2

3367. Transport of ValSerArg, Extracellular (MAR10976)
   H+ [extracellular] + Valyl-Seryl-Arginine [extracellular] ⇌ H+ [cytosol] + Valyl-Seryl-Arginine [cytosol]
   Genes: SLC15A1 or SLC15A2

3368. Transport of ValTrpPhe, Extracellular (MAR10977)
   H+ [extracellular] + Valyl-Tryptophanyl-Phenylalanine [extracellular] ⇌ H+ [cytosol] + Valyl-Tryptophanyl-Phenylalanine [cytosol]
   Genes: SLC15A1 or SLC15A2

3369. Transport of ValTrpVal, Extracellular (MAR10978)
   H+ [extracellular] + Valyl-Tryptophanyl-Valine [extracellular] ⇌ H+ [cytosol] + Valyl-Tryptophanyl-Valine [cytosol]
   Genes: SLC15A1 or SLC15A2

3370. Transport of ValVal, Extracellular (MAR10979)
   H+ [extracellular] + Valyl-Valine [extracellular] ⇌ H+ [cytosol] + Valyl-Valine [cytosol]
   Genes: SLC15A1 or SLC15A2

3371. Transport of TrpGlyAsp, Extracellular (MAR10980)
   H+ [extracellular] + Tryptophanyl-Glycyl-Aspartate [extracellular] ⇌ H+ [cytosol] + Tryptophanyl-Glycyl-Aspartate [cytosol]
   Genes: SLC15A1 or SLC15A2

3372. Transport of 2-Palmitoylglycerophosphocholine (MAR11226)
   2-Palmitoylglycerophosphocholine [extracellular] ⇌ 2-Palmitoylglycerophosphocholine [cytosol]

3373. Transport of 1-Gamma-Linolenoyl-Cholesterol, Cholesterol-Ester (18:3, Delta 6, 9, 12) (MAR11227)
   1-Gamma-Linolenoyl-Cholesterol, Cholesterol-Ester (18:3, Delta 6, 9, 12) [extracellular] ⇌ 1-Gamma-Linolenoyl-Cholesterol, Cholesterol-Ester (18:3, Delta 6, 9, 12) [cytosol]

3374. Intracellular Transport of 1-Gamma-Linolenoyl-Cholesterol, Cholesterol-Ester (18:3, Delta 6, 9, 12) (MAR11282)
   1-Gamma-Linolenoyl-Cholesterol, Cholesterol-Ester (18:3, Delta 6, 9, 12) [cytosol] ⇌ 1-Gamma-Linolenoyl-Cholesterol, Cholesterol-Ester (18:3, Delta 6, 9, 12) [lysosome]

3375. Transport of 1-Gamma-Linolenoyl-Cholesterol, Cholesterol-Ester (18:2, Delta 9, 12) (MAR11228)
   1-Linoleoyl-Cholesterol, Cholesterol-Ester (18:2, Delta 9, 12) [extracellular] ⇌ 1-Linoleoyl-Cholesterol, Cholesterol-Ester (18:2, Delta 9, 12) [cytosol]

3376. Intracellular Transport of 1-Linoleoyl-Cholesterol, Cholesterol-Ester (18:2, Delta 9, 12) (MAR11283)
   1-Linoleoyl-Cholesterol, Cholesterol-Ester (18:2, Delta 9, 12) [cytosol] ⇌ 1-Linoleoyl-Cholesterol, Cholesterol-Ester (18:2, Delta 9, 12) [lysosome]

3377. Transport of 1-Vaccenoyl-Cholesterol, Cholesterol-Ester (18:1, Delta 11) (MAR11229)
   1-Vaccenoyl-Cholesterol, Cholesterol-Ester (18:1, Delta 11) [extracellular] ⇌ 1-Vaccenoyl-Cholesterol, Cholesterol-Ester (18:1, Delta 11) [cytosol]

3378. Intracellular Transport of 1-Vaccenoyl-Cholesterol, Cholesterol-Ester (18:1, Delta 11) (MAR11284)
   1-Vaccenoyl-Cholesterol, Cholesterol-Ester (18:1, Delta 11) [cytosol] ⇌ 1-Vaccenoyl-Cholesterol, Cholesterol-Ester (18:1, Delta 11) [lysosome]

3379. Transport of 1-Timnodnoyl-Cholesterol, Cholesterol-Ester (20:5, Delta 5, 8, 11, 14, 17) (MAR11230)
   1-Timnodnoyl-Cholesterol, Cholesterol-Ester (20:5, Delta 5,8,11,14,17) [extracellular] ⇌ 1-Timnodnoyl-Cholesterol, Cholesterol-Ester (20:5, Delta 5,8,11,14,17) [cytosol]

3380. Intracellular Transport of 1-Timnodnoyl-Cholesterol, Cholesterol-Ester (20:5, Delta 5, 8, 11, 14, 17) (MAR11285)
   1-Timnodnoyl-Cholesterol, Cholesterol-Ester (20:5, Delta 5,8,11,14,17) [cytosol] ⇌ 1-Timnodnoyl-Cholesterol, Cholesterol-Ester (20:5, Delta 5,8,11,14,17) [lysosome]

3381. Transport of Cholesteryl Arachidonate, Cholesterol-Ester (20:4, Delta 5, 8, 11, 14) (MAR11231)
   Cholesteryl Arachidonate, Cholesterol-Ester (20:4, Delta 5,8,11,14) [extracellular] ⇌ Cholesteryl Arachidonate, Cholesterol-Ester (20:4, Delta 5,8,11,14) [cytosol]

3382. Intracellular Transport of Cholesteryl Arachidonate, Cholesterol-Ester (20:4, Delta 5, 8, 11, 14) (MAR11286)
   Cholesteryl Arachidonate, Cholesterol-Ester (20:4, Delta 5,8,11,14) [cytosol] ⇌ Cholesteryl Arachidonate, Cholesterol-Ester (20:4, Delta 5,8,11,14) [lysosome]

3383. Transport of Cholesteryl Docosahexanoate, Cholesterol-Ester (22:6, Delta 4, 7, 10, 13, 16, 19) (MAR11232)
   Cholesteryl Docosahexanoate, Cholesterol-Ester (22:6, Delta 4,7,10,13,16,19) [extracellular] ⇌ Cholesteryl Docosahexanoate, Cholesterol-Ester (22:6, Delta 4,7,10,13,16,19) [cytosol]

3384. Intracellular Transport of Cholesteryl Docosahexanoate, Cholesterol-Ester (22:6, Delta 4, 7, 10, 13, 16, 19) (MAR11287)
   Cholesteryl Docosahexanoate, Cholesterol-Ester (22:6, Delta 4,7,10,13,16,19) [cytosol] ⇌ Cholesteryl Docosahexanoate, Cholesterol-Ester (22:6, Delta 4,7,10,13,16,19) [lysosome]

3385. Transport of 1-Docosatetraenoyglycerophosphoethanolamine (22:4, Delta 7, 10, 13, 16) (MAR11233)
   1-Docosatetraenoyglycerophosphoethanolamine (22:4, Delta 7, 10, 13, 16) [extracellular] ⇌ 1-Docosatetraenoyglycerophosphoethanolamine (22:4, Delta 7, 10, 13, 16) [cytosol]

3386. Transport of Lysopc A C26:1 (Delta 5) (MAR11234)
   Lysopc A C26:1 (Delta 5) [extracellular] ⇌ Lysopc A C26:1 (Delta 5) [cytosol]

3387. Transport of Lysopc A C28:1 (Delta 5) (MAR11235)
   Lysopc A C28:1 (Delta 5) [extracellular] ⇌ Lysopc A C28:1 (Delta 5) [cytosol]

3388. Transport of Lysopc A C28:0 (MAR11236)
   Lysopc A C28:0 [extracellular] ⇌ Lysopc A C28:0 [cytosol]

3389. Transport of 3-Hydroxy Butyryl Carnitine (MAR11237)
   3-Hydroxy Butyryl Carnitine [extracellular] ⇌ 3-Hydroxy Butyryl Carnitine [cytosol]
   Evidence: PMID 11489939, 17347912, 20157782

3390. Transport of 3-Hydroxydodecanoylcarnitine (MAR11238)
   3-Hydroxydodecanoylcarnitine [extracellular] ⇌ 3-Hydroxydodecanoylcarnitine [cytosol]
   Evidence: PMID 15535801

3391. Transport of 3-Hydroxydecanoylcarnitine (MAR11239)
   3-Hydroxydecanoylcarnitine [extracellular] ⇌ 3-Hydroxydecanoylcarnitine [cytosol]
   Evidence: PMID 19720082

3392. Transport of 3-Hydroxyhexadecenoylcarnitine (MAR11240)
   3-Hydroxyhexadecenoylcarnitine [extracellular] ⇌ 3-Hydroxyhexadecenoylcarnitine [cytosol]
   Evidence: PMID 19720082

3393. Transport of 3-Hydroxyhexadecanoylcarnitine (MAR11241)
   3-Hydroxyhexadecanoylcarnitine [extracellular] ⇌ 3-Hydroxyhexadecanoylcarnitine [cytosol]
   Evidence: PMID 19720082

3394. Transport of 3-Hydroxy-Isovaleryl Carnitine (MAR11242)
   3-Hydroxy-Isovaleryl Carnitine [extracellular] ⇌ 3-Hydroxy-Isovaleryl Carnitine [cytosol]
   Evidence: PMID 19720082

3395. Transport of 3-Hydroxyoctadecadienoylcarnitine (MAR11243)
   3-Hydroxyoctadecadienoylcarnitine [extracellular] ⇌ 3-Hydroxyoctadecadienoylcarnitine [cytosol]

3396. Transport of 3-Hydroxyoctadecanoyl Carnitine (MAR11244)
   3-Hydroxyoctadecanoyl Carnitine [extracellular] ⇌ 3-Hydroxyoctadecanoyl Carnitine [cytosol]
   Evidence: PMID 19720082

3397. Transport of 3-Hydroxy-Octadecenoyl Carnitine (MAR11245)
   3-Hydroxy-Octadecenoyl Carnitine [extracellular] ⇌ 3-Hydroxy-Octadecenoyl Carnitine [cytosol]
   Evidence: PMID 19720082

3398. Transport of 3-Hydroxy-Tetradecanoyl Carnitine (MAR11246)
   3-Hydroxy-Tetradecanoyl Carnitine [extracellular] ⇌ 3-Hydroxy-Tetradecanoyl Carnitine [cytosol]
   Evidence: PMID 20583174

3399. Transport of 3-Hydroxy Tetradecenoyl-7-Carnitine (MAR11247)
   3-Hydroxy Tetradecenoyl-7-Carnitine [extracellular] ⇌ 3-Hydroxy Tetradecenoyl-7-Carnitine [cytosol]
   Evidence: PMID 21281499

3400. Transport of 3-Hydroxy Trans7, 10-Hexadecadienoyl Carnitine (MAR11248)
   3-Hydroxy Trans7,10-Hexadecadienoyl Carnitine [extracellular] ⇌ 3-Hydroxy Trans7,10-Hexadecadienoyl Carnitine [cytosol]
   Evidence: PMID 21281499

3401. Transport of 3-Hydroxy Trans5, 8Tetradecadienoyl Carnitine (MAR11249)
   3-Hydroxy Trans5,8Tetradecadienoyl Carnitine [extracellular] ⇌ 3-Hydroxy Trans5,8Tetradecadienoyl Carnitine [cytosol]
   Evidence: PMID 21281499

3402. Transport of Decenoyl Carnitine (MAR11251)
   Decenoyl Carnitine [extracellular] ⇌ Decenoyl Carnitine [cytosol]
   Evidence: PMID 19720082

3403. Transport of Decanoyl Carnitine (MAR11252)
   Decanoyl Carnitine [extracellular] ⇌ Decanoyl Carnitine [cytosol]
   Evidence: PMID 19720082

3404. Transport of Sebacoyl Carnitine (MAR11253)
   Sebacoyl Carnitine [extracellular] ⇌ Sebacoyl Carnitine [cytosol]
   Evidence: PMID 3119938, 6959231

3405. Transport of Dodecanedioyl Carnitine (MAR11254)
   Dodecanedioyl Carnitine [extracellular] ⇌ Dodecanedioyl Carnitine [cytosol]
   Evidence: PMID 16146704

3406. Transport of Hexadecanedioic Acid Mono-L-Carnitine Ester (MAR11255)
   Hexadecanedioic Acid Mono-L-Carnitine Ester [extracellular] ⇌ Hexadecanedioic Acid Mono-L-Carnitine Ester [cytosol]
   Evidence: PMID 2064600

3407. Transport of Malonyl Carnitine (MAR11256)
   malonyl-carnitine [extracellular] ⇌ malonyl-carnitine [cytosol]
   Evidence: PMID 19720082

3408. Transport of Succinyl Carnitine (MAR11258)
   Succinyl Carnitine [extracellular] ⇌ Succinyl Carnitine [cytosol]
   Evidence: PMID 9266369

3409. Transport of Tiglyl Carnitine (MAR11259)
   Tiglyl Carnitine [extracellular] ⇌ Tiglyl Carnitine [cytosol]
   Evidence: PMID 20157782

3410. Transport of Glutaryl Carnitine (MAR11260)
   Glutaryl Carnitine [extracellular] ⇌ Glutaryl Carnitine [cytosol]
   Evidence: PMID 19720082

3411. Transport of Adipoyl Carnitine (MAR11262)
   Adipoyl Carnitine [extracellular] ⇌ Adipoyl Carnitine [cytosol]
   Evidence: PMID 19720082

3412. Transport of Octenoyl Carnitine (MAR11263)
   Octenoyl Carnitine [extracellular] ⇌ Octenoyl Carnitine [cytosol]
   Evidence: PMID 12828998

3413. Transport of Octanoyl Carnitine (MAR11264)
   L-octanoylcarnitine [extracellular] ⇌ L-octanoylcarnitine [cytosol]
   Evidence: PMID 19720082

3414. Transport of Suberyl Carnitine (MAR11265)
   Suberyl Carnitine [extracellular] ⇌ Suberyl Carnitine [cytosol]
   Evidence: PMID 6959231

3415. Transport of Lauroyl Carnitine (MAR11266)
   dodecanoylcarnitine [extracellular] ⇌ dodecanoylcarnitine [cytosol]
   Evidence: PMID 12828998, 20026021, 21463612, 9498103

3416. Transport of Dodecenoyl Carnitine (MAR11267)
   Dodecenoyl Carnitine [extracellular] ⇌ Dodecenoyl Carnitine [cytosol]
   Evidence: PMID 20026021

3417. Transport of Decadienoyl Carnitine (MAR11268)
   Decadienoyl Carnitine [extracellular] ⇌ Decadienoyl Carnitine [cytosol]
   Evidence: PMID 21215187

3418. Transport of Isovaleryl Carnitine (MAR11271)
   Isovaleryl Carnitine [extracellular] ⇌ Isovaleryl Carnitine [cytosol]
   Evidence: PMID 19720082

3419. Transport of Tetradecadienoyl Carnitine (MAR11278)
   Tetradecadienoyl Carnitine [extracellular] ⇌ Tetradecadienoyl Carnitine [cytosol]
   Evidence: PMID 19720082

3420. Transport of Tetradecenoyl Carnitine (MAR11279)
   Tetradecenoyl Carnitine [extracellular] ⇌ Tetradecenoyl Carnitine [cytosol]
   Evidence: PMID 19720082

3421. Intracellular Transport for Benzoyl-Glycine (MAR11288)
   hippurate [mitochondria] ⇌ hippurate [cytosol]

3422. Transport of Hippurate (Benzoylglycine), Extracellular (MAR09930)
   hippurate [cytosol] ⇌ hippurate [extracellular]

3423. Transport of Phenylacetylglycine, Mitochondrial (MAR11289)
   phenylacetylglycine [mitochondria] ⇌ phenylacetylglycine [cytosol]

3424. Transport of phenylacetylglycine (MAR08798)
   phenylacetylglycine [cytosol] ⇌ phenylacetylglycine [extracellular]
   Evidence: PMID 19072164

3425. Transport of Homocystine (MAR11300)
   L-Homocystine [cytosol] ⇌ L-Homocystine [extracellular]

3426. Transport of Phosphatidate, Mitochondrial (MAR11302), EC 3.2.1.18
   phosphatidate-LD-TAG pool [cytosol] ⇌ phosphatidate-LD-TAG pool [mitochondria]
   Evidence: PMID 22041191

3427. 3-Methoxytyramine Secretion via Secretory Vesicle (ATP Driven) (MAR11306)
   3 3-methoxytyramine [cytosol] + 2 ATP [cytosol] + 2 H2O [cytosol] → 2 ADP [cytosol] + 2 H+ [cytosol] + 2 Pi [cytosol] + 3 3-methoxytyramine [extracellular]
   Evidence: PMID 21749716

3428. Homocysteine Transport, Extracellular (MAR11313)
   homocysteine [extracellular] ⇌ homocysteine [cytosol]
   Evidence: PMID 21749716